iBsu1103 (SophiaSantos/DesignOptimizationMicrobialCommunities): Histidine metabolism
Organism: an organism or community that the file does not name
17 reactions.
The model file names no subsystems; reactions are grouped by the subsystem or pathway that their identifiers have in BiGG, VMH, KEGG or MetaCyc, so a group may be only a fragment of its pathway.

1. 5-Amino-2-oxopentanoate:2-oxoglutarate aminotransferase, EC 2.6.1.9
   L-Histidinol phosphate + 2-Oxoglutarate_C5H4O5 ⇌ L-Glutamate_C5H8NO4 + 3-(Imidazol-4-yl)-2-oxopropyl phosphate  (cytosol)

2. N-Formimino-L-glutamate formiminohydrolase, EC 3.5.3.8
   L-Glutamate_C5H8NO4 + Formamide → H2O_H2O + N-Formimino-L-glutamate_C6H9N2O4  (cytosol)

3. L-Histidinal:NAD+ oxidoreductase, EC 1.1.1.23
   H2O_H2O + NAD+_C21H26N7O14P2 + L-Histidinal_C6H10N3O ⇌ 2 H+ + NADH_C21H27N7O14P2 + L-Histidine  (cytosol)

4. L-Histidine ammonia-lyase, EC 4.3.1.3
   L-Histidine → Urocanate_C6H5N2O2 + NH3_H4N  (cytosol)

5. 4,5-Dihydro-4-oxo-5-imidazolepropanoate hydro-lyase, EC 4.2.1.49
   4-Imidazolone-5-propanoate_C6H7N2O3 ⇌ H2O_H2O + Urocanate_C6H5N2O2  (cytosol)

6. 4-imidazolone-5-propanoate amidohydrolase, EC 3.5.2.7
   H2O_H2O + 4-Imidazolone-5-propanoate_C6H7N2O3 → N-Formimino-L-glutamate_C6H9N2O4  (cytosol)

7. N-Formyl-L-glutamate amidohydrolase, EC 3.5.1.68
   N-Formyl-L-glutamate_C6H7NO5 + H2O_H2O ⇌ L-Glutamate_C5H8NO4 + Formate_CHO2  (cytosol)

8. N-Formyl-L-aspartate amidohydrolase, EC 3.5.1.15, 3.5.1.8
   H2O_H2O + N-Formyl-L-aspartate_C5H5NO5 ⇌ L-Aspartate_C4H6NO4 + Formate_CHO2  (cytosol)

9. L-Histidinol-phosphate phosphohydrolase, EC 3.1.3.15
   H2O_H2O + L-Histidinol phosphate → L-Histidinol_C6H12N3O + H+ + Orthophosphate_HO4P  (cytosol)

10. L-Histidinol:NAD+ oxidoreductase, EC 1.1.1.23
   L-Histidinol_C6H12N3O + NAD+_C21H26N7O14P2 ⇌ H+ + NADH_C21H27N7O14P2 + L-Histidinal_C6H10N3O  (cytosol)

11. Imidazole acetaldehyde:NAD+ oxidoreductase, EC 1.2.1.3
   H2O_H2O + NAD+_C21H26N7O14P2 + Imidazole-4-acetaldehyde ⇌ 2 H+ + NADH_C21H27N7O14P2 + Imidazole-4-acetate_C5H5N2O2  (cytosol)

12. Phosphoribosyl-ATP pyrophosphohydrolase, EC 3.6.1.31
   H2O_H2O + Phosphoribosyl-ATP_C15H21N5O20P4 → Pyrophosphate_H2O7P2 + Phosphoribosyl-AMP_C15H21N5O14P2  (cytosol)

13. 1-(5-phospho-D-ribosyl)-AMP 1,6-hydrolase, EC 3.5.4.19
   Phosphoribosyl-AMP_C15H21N5O14P2 + H2O_H2O ⇌ 5-(5-Phospho-D-ribosylaminoformimino)-1-(5-phosphoribosyl)- imidazole-4-carboxamide  (cytosol)

14. N-(5'-Phospho-D-ribosylformimino)-5-amino-1-, EC 5.3.1.16
   5-(5-Phospho-D-ribosylaminoformimino)-1-(5-phosphoribosyl)- imidazole-4-carboxamide ⇌ N-(5'-Phospho-D-1'-ribulosylformimino)-5-amino-1-(5''-phospho-D- ribosyl)-4-imidazolecarboxamide  (cytosol)

15. Imidazole-glycerol-3-phosphate synthase, EC 2.4.2.-, 4.1.3.-, 4.3.2.10
   L-Glutamine + N-(5'-Phospho-D-1'-ribulosylformimino)-5-amino-1-(5''-phospho-D- ribosyl)-4-imidazolecarboxamide → 1-(5'-Phosphoribosyl)-5-amino-4-imidazolecarboxamide_C9H14N4O8P + L-Tyrosine + H+ + D-erythro-1-(Imidazol-4-yl)glycerol 3-phosphate  (cytosol)

16. D-erythro-1-(Imidazol-4-yl)glycerol 3-phosphate hydro-lyase, EC 4.2.1.19
   D-erythro-1-(Imidazol-4-yl)glycerol 3-phosphate → H2O_H2O + 3-(Imidazol-4-yl)-2-oxopropyl phosphate  (cytosol)

17. 1-(5-Phospho-D-ribosyl)-ATP:pyrophosphate phosphoribosyl-transferase, EC 2.4.2.17
   ATP_C10H13N5O13P3 + 5-Phospho-alpha-D-ribose 1-diphosphate → Pyrophosphate_H2O7P2 + Phosphoribosyl-ATP_C15H21N5O20P4  (cytosol)